# Cardiolipin Biosynthesis CL(a-13:0/i-16:0/18:0/18:2(9Z,11Z)) (SMP0567393)

Organism: Bos taurus
Category: Metabolite Pathway / Metabolic
Propagated by homology from SMP0438758

## Description
Cardiolipin (CL) is an important component of the inner mitochondrial membrane where it constitutes about 20% of the total lipid composition. It is essential for the optimal function of numerous enzymes that are involved in mitochondrial energy metabolism (Wikipedia). Cardiolipin biosynthesis occurs mainly in the mitochondria, but there also exists an alternative synthesis route for CDP-diacylglycerol that takes place in the endoplasmic reticulum. This second route may supplement this pathway. All membrane-localized enzymes are coloured dark green in the image. First, dihydroxyacetone phosphate (or glycerone phosphate) from glycolysis is used by the cytosolic enzyme glycerol-3-phosphate dehydrogenase [NAD(+)] to synthesize sn-glycerol 3-phosphate. Second, the mitochondrial outer membrane enzyme glycerol-3-phosphate acyltransferase esterifies an acyl-group to the sn-1 position of sn-glycerol 3-phosphate to form 1-acyl-sn-glycerol 3-phosphate (lysophosphatidic acid or LPA). Third, the enzyme 1-acyl-sn-glycerol-3-phosphate acyltransferase converts LPA into phosphatidic acid (PA or 1,2-diacyl-sn-glycerol 3-phosphate) by esterifying an acyl-group to the sn-2 position of the glycerol backbone. PA is then transferred to the inner mitochondrial membrane to continue cardiolipin synthesis. Fourth, magnesium-dependent phosphatidate cytidylyltransferase catalyzes the conversion of PA into CDP-diacylglycerol. Fifth, CDP-diacylglycerol--glycerol-3-phosphate 3-phosphatidyltransferase synthesizes phosphatidylglycerophosphate (PGP). Sixth, phosphatidylglycerophosphatase and protein-tyrosine phosphatase dephosphorylates PGP to form phosphatidylglycerol (PG). Last, cardiolipin synthase catalyzes the synthesis of cardiolipin by transferring a phosphatidyl group from a second CDP-diacylglycerol to PG. It requires a divalent metal cation cofactor.

## Reactions among these elements
1. Dihydroxyacetone phosphate + NADH => Glycerol 3-phosphate + NAD; enzyme: Glycerol-3-phosphate dehydrogenase [NAD(+)], cytoplasmic (GPD1)
2. Anteisotridecanoyl-CoA + Glycerol 3-phosphate => Coenzyme A + LysoPA(a-13:0/0:0); enzyme: Glycerol-3-phosphate acyltransferase
3. LysoPA(a-13:0/0:0) + Isohexadecanoyl-CoA => PA(a-13:0/i-16:0) + Coenzyme A; enzyme: 1-Acyl-sn-glycerol-3-phosphate acyltransferase epsilon
4. Cytidine triphosphate + PA(a-13:0/i-16:0) => Pyrophosphate + CDP-DG(a-13:0/i-16:0); enzyme: Phosphatidate cytidylyltransferase 2
5. CDP-DG(a-13:0/i-16:0) + Glycerol 3-phosphate => PGP(a-13:0/i-16:0) + Cytidine monophosphate; enzyme: CDP-diacylglycerol--glycerol-3-phosphate 3-phosphatidyltransferase, mitochondrial

## Proteins
Glycerol-3-phosphate dehydrogenase [NAD(+)], cytoplasmic (GPD1, Q5EA88); Glycerol-3-phosphate dehydrogenase [NAD(+)], cytoplasmic (GPD1, Q2HJE6); Phosphatidate cytidylyltransferase 2 (CDS2, A0JNC1); CDP-diacylglycerol--glycerol-3-phosphate 3-phosphatidyltransferase, mitochondrial (PGS1, Q2KJ28); Glycerol-3-phosphate acyltransferase; 1-Acyl-sn-glycerol-3-phosphate acyltransferase epsilon; Phosphatidylglycerophosphatase and protein-tyrosine phosphatase 1; Cardiolipin synthase

## Genes in the diagram
GPAM, AGPAT4, PTPMT1, CRLS1

## Metabolites
Anteisotridecanoyl-CoA; CDP-DG(a-13:0/i-16:0); Coenzyme A; Cytidine monophosphate; Cytidine triphosphate; Dihydroxyacetone phosphate; Glycerol 3-phosphate; Hydrogen Ion; Isohexadecanoyl-CoA; LysoPA(a-13:0/0:0); NAD; NADH; PA(a-13:0/i-16:0); PG(16:0/16:0); PGP(a-13:0/i-16:0); Phosphate; Pyrophosphate; Water

## References
PMID 16305752, PMID 16276094, PMID 19393038